SRR9205920.asm1 (Gibbons-Lab/2021_microbiome_course_data): NAD Metabolism
Organism: an organism or community that the file does not name
5 reactions and 4 genes.
The model file names no subsystems; reactions are grouped by the subsystem or pathway that their identifiers have in BiGG, VMH, KEGG or MetaCyc, so a group may be only a fragment of its pathway.

1. Deamino-NAD+ nucleotidohydrolase, EC 3.6.1.22, 3.6.1.9
   Deamino-NAD+ + H2O -> AMP + 2 H+ + Nicotinate D-ribonucleotide  (cytosol)
   Genes: k141_78_18

2. 5'-nucleotidase, EC 3.1.3.-, 3.1.3.5
   H2O + Nicotinate D-ribonucleotide -> Nicotinate D-ribonucleoside + Phosphate  (cytosol)
   Genes: k141_74_2

3. Nicotinate-mononucleotide adenylyltransferase, EC 6.3.5.1
   ATP + Deamino-NAD+ + L-Glutamine + H2O -> AMP + L-Glutamate + H+ + Nicotinamide adenine dinucleotide + Diphosphate  (cytosol)
   Genes: k141_218_8

4. Purine nucleoside phosphorylase, EC 2.4.2.1
   Phosphate + N Ribosylnicotinamide <-> H+ + Nicotinamide + Alpha-D-Ribose 1-phosphate  (cytosol)
   Genes: k141_98_2

5. Nucleotide phosphatase, EC 2.4.2.1
   H+ + Nicotinate + Alpha-D-Ribose 1-phosphate -> Nicotinate D-ribonucleoside + Phosphate  (cytosol)
   Genes: k141_98_2

Genes: k141_78_18, k141_218_8, k141_98_2, k141_74_2